A KEGG organism pathway
Organism: Bacillus sp. S3 (Prokaryotes > Bacteria > Bacilli > Bacillus)
Projected from a reference pathway through KEGG orthologs, so not all of it need apply to this organism.

## Reaction sequence 1
(1) 2-Oxoglutarate + Enzyme N6-(lipoyl)lysine => [Dihydrolipoyllysine-residue succinyltransferase] S-succinyldihydrolipoyllysine. 2-Oxoglutarate + Thiamin diphosphate <=> 3-Carboxy-1-hydroxypropyl-ThPP + CO2 (R00621, EC 1.2.4.2). Catalysed by 2-oxoglutarate dehydrogenase E1 component: FAY30_15025. Then: 3-Carboxy-1-hydroxypropyl-ThPP + Enzyme N6-(lipoyl)lysine <=> [Dihydrolipoyllysine-residue succinyltransferase] S-succinyldihydrolipoyllysine + Thiamin diphosphate (R03316, EC 1.2.4.2). Catalysed by 2-oxoglutarate dehydrogenase E1 component: FAY30_15025. Alternatively: 2-Oxoglutarate + Enzyme N6-(lipoyl)lysine <=> [Dihydrolipoyllysine-residue succinyltransferase] S-succinyldihydrolipoyllysine + CO2 (R01700, EC 1.2.4.2). Catalysed by 2-oxoglutarate dehydrogenase E1 component: FAY30_15025.
(2) [Dihydrolipoyllysine-residue succinyltransferase] S-succinyldihydrolipoyllysine <=> Succinyl-CoA + Enzyme N6-(dihydrolipoyl)lysine. Succinyl-CoA + Enzyme N6-(dihydrolipoyl)lysine <=> CoA + [Dihydrolipoyllysine-residue succinyltransferase] S-succinyldihydrolipoyllysine (R02570, EC 2.3.1.61). Catalysed by 2-oxoglutarate dehydrogenase E2 component (dihydrolipoamide succinyltransferase): odhB (FAY30_15020).
(3) Enzyme N6-(dihydrolipoyl)lysine <=> Enzyme N6-(lipoyl)lysine. Enzyme N6-(dihydrolipoyl)lysine + NAD+ <=> Enzyme N6-(lipoyl)lysine + NADH + H+ (R07618, EC 1.8.1.4). Catalysed by dihydrolipoyl dehydrogenase: lpdA (FAY30_08390), lpdA (FAY30_16560), lpdA (FAY30_21140).
* Alternative to steps 1-2: 2-Oxoglutarate <=> Succinyl-CoA. 2 Reduced ferredoxin + Succinyl-CoA + CO2 + 2 H+ <=> 2 Oxidized ferredoxin + 2-Oxoglutarate + CoA (R01197, EC 1.2.7.11, 1.2.7.3). Catalysed by 2-oxoglutarate/2-oxoacid ferredoxin oxidoreductase subunit alpha: vorB (FAY30_06755), FAY30_09425; 2-oxoglutarate/2-oxoacid ferredoxin oxidoreductase subunit beta: FAY30_06760, FAY30_09430; 2-oxoglutarate ferredoxin oxidoreductase subunit delta: FAY30_06750; 2-oxoglutarate ferredoxin oxidoreductase subunit gamma: FAY30_06765.
(4) Succinyl-CoA <=> Succinate. ATP + Succinate + CoA <=> ADP + Orthophosphate + Succinyl-CoA (R00405, EC 6.2.1.5). Catalysed by succinyl-CoA synthetase alpha subunit: sucD (FAY30_09145), sucD (FAY30_11805); succinyl-CoA synthetase beta subunit: sucC (FAY30_09140), FAY30_11800. Alternatively: Succinyl-CoA + Acetate <=> Acetyl-CoA + Succinate (R10343, EC 2.8.3.18). Catalysed by succinyl-CoA:acetate CoA-transferase: FAY30_02860.
(5) Succinate <=> Fumarate. Quinone + Succinate <=> Hydroquinone + Fumarate (R02164, EC 1.3.5.1). Catalysed by succinate dehydrogenase flavoprotein subunit: sdhA (FAY30_18050); succinate dehydrogenase iron-sulfur subunit: sdhB (FAY30_18045).
(6) Fumarate <=> (S)-Malate. (S)-Malate <=> Fumarate + H2O (R01082, EC 4.2.1.2). Catalysed by fumarate hydratase, class I: FAY30_06085; fumarate hydratase, class II: fumC (FAY30_07025).
(7) (S)-Malate => Oxaloacetate. (S)-Malate + NAD+ <=> Oxaloacetate + NADH + H+ (R00342, EC 1.1.1.37). Catalysed by malate dehydrogenase: mdh (FAY30_18270), mdh (FAY30_21520). Alternatively: (S)-Malate + Quinone <=> Oxaloacetate + Hydroquinone (R00361, EC 1.1.5.4). Catalysed by malate dehydrogenase (quinone): FAY30_25580.

## Reaction sequence 2
(1) Oxaloacetate + Acetyl-CoA <=> Citrate. Citrate + CoA <=> Acetyl-CoA + H2O + Oxaloacetate (R00351, EC 2.3.3.1, 2.3.3.5). Catalysed by citrate synthase: FAY30_05240, citZ (FAY30_18280).
(2) Citrate <=> Isocitrate. Citrate <=> cis-Aconitate + H2O (R01325, EC 4.2.1.3). Catalysed by aconitate hydratase: acnA (FAY30_12975). Then: Isocitrate <=> cis-Aconitate + H2O (R01900, EC 4.2.1.3). Catalysed by aconitate hydratase: acnA. Alternatively: Citrate <=> Isocitrate (R01324, EC 4.2.1.3). Catalysed by aconitate hydratase: acnA.
(3) Isocitrate => 2-Oxoglutarate. Isocitrate + NADP+ <=> Oxalosuccinate + NADPH + H+ (R01899, EC 1.1.1.42). Catalysed by isocitrate dehydrogenase: FAY30_18275. Then: Oxalosuccinate <=> 2-Oxoglutarate + CO2 (R00268, EC 1.1.1.42). Catalysed by isocitrate dehydrogenase: FAY30_18275. Alternatively: Isocitrate + NADP+ <=> 2-Oxoglutarate + CO2 + NADPH + H+ (R00267, EC 1.1.1.42). Catalysed by isocitrate dehydrogenase: FAY30_18275.

## Reaction sequence 3
(1) Pyruvate + Thiamin diphosphate => 2-(alpha-Hydroxyethyl)thiamine diphosphate. Pyruvate + Thiamin diphosphate <=> 2-(alpha-Hydroxyethyl)thiamine diphosphate + CO2 (R00014, EC 1.2.4.1). Catalysed by pyruvate dehydrogenase E1 component subunit alpha: pdhA (FAY30_08375); pyruvate dehydrogenase E1 component subunit beta: FAY30_08380.
(2) 2-(alpha-Hydroxyethyl)thiamine diphosphate + Enzyme N6-(lipoyl)lysine <=> [Dihydrolipoyllysine-residue acetyltransferase] S-acetyldihydrolipoyllysine + Thiamin diphosphate (R03270, EC 1.2.4.1). Catalysed by pyruvate dehydrogenase E1 component subunit alpha: pdhA; pyruvate dehydrogenase E1 component subunit beta: FAY30_08380.
(3) [Dihydrolipoyllysine-residue acetyltransferase] S-acetyldihydrolipoyllysine <=> Acetyl-CoA + Enzyme N6-(dihydrolipoyl)lysine. Acetyl-CoA + Enzyme N6-(dihydrolipoyl)lysine <=> CoA + [Dihydrolipoyllysine-residue acetyltransferase] S-acetyldihydrolipoyllysine (R02569, EC 2.3.1.12). Catalysed by pyruvate dehydrogenase E2 component (dihydrolipoyllysine-residue acetyltransferase): FAY30_08385, FAY30_21145.
* Alternative to steps 1-3: Pyruvate => Acetyl-CoA. Pyruvate + CoA + NAD+ <=> Acetyl-CoA + CO2 + NADH + H+ (R00209, EC 1.2.1.104). Catalysed by pyruvate dehydrogenase E1 component subunit alpha: pdhA; pyruvate dehydrogenase E1 component subunit beta: FAY30_08380; dihydrolipoyl dehydrogenase: lpdA; pyruvate dehydrogenase E2 component (dihydrolipoyllysine-residue acetyltransferase): FAY30_08385, FAY30_21145. Alternatively: 2 Reduced ferredoxin + Acetyl-CoA + CO2 + 2 H+ <=> 2 Oxidized ferredoxin + Pyruvate + CoA (R01196, EC 1.2.7.1, 1.2.7.11). Catalysed by pyruvate ferredoxin oxidoreductase alpha subunit: FAY30_08100, FAY30_13635; pyruvate ferredoxin oxidoreductase gamma subunit: FAY30_08095, FAY30_13630; 2-oxoglutarate/2-oxoacid ferredoxin oxidoreductase subunit alpha: vorB, FAY30_09425; 2-oxoglutarate/2-oxoacid ferredoxin oxidoreductase subunit beta: FAY30_06760, FAY30_09430.
(4) Enzyme N6-(dihydrolipoyl)lysine <=> Enzyme N6-(lipoyl)lysine. Reaction R07618 (lpdA), as in step 3 of reaction sequence 1.

## Further reactions
* Oxaloacetate => Phosphoenolpyruvate. ATP + Oxaloacetate <=> ADP + Phosphoenolpyruvate + CO2 (R00341, EC 4.1.1.49). Catalysed by phosphoenolpyruvate carboxykinase (ATP): pckA (FAY30_18855).
* Pyruvate => Oxaloacetate. ATP + Pyruvate + HCO3- <=> ADP + Orthophosphate + Oxaloacetate (R00344, EC 6.4.1.1). Catalysed by pyruvate carboxylase: pyc (FAY30_08495).

This pathway is Citrate cycle (TCA cycle) - Bacillus sp. S3.
KEGG pathway baca00020
Class: Metabolism > Carbohydrate metabolism

The citrate cycle (TCA cycle, Krebs cycle) is an important aerobic pathway for the final steps of the oxidation of carbohydrates and fatty acids. The cycle starts with acetyl-CoA, the activated form of acetate, derived from glycolysis and pyruvate oxidation for carbohydrates and from beta oxidation of fatty acids. The two-carbon acetyl group in acetyl-CoA is transferred to the four-carbon compound of oxaloacetate to form the six-carbon compound of citrate. In a series of reactions two carbons in citrate are oxidized to CO2 and the reaction pathway supplies NADH for use in the oxidative phosphorylation and other metabolic processes. The pathway also supplies important precursor metabolites including 2-oxoglutarate. At the end of the cycle the remaining four-carbon part is transformed back to oxaloacetate. According to the genome sequence data, many organisms seem to lack genes for the full cycle, but contain genes for specific segments.

## Modules complete in this genome
* Citrate cycle, first carbon oxidation, oxaloacetate => 2-oxoglutarate (M00010)
* Citrate cycle, second carbon oxidation, 2-oxoglutarate => oxaloacetate (M00011)
* Gluconeogenesis, oxaloacetate => fructose-6P (M00003)
* Pyruvate oxidation, pyruvate => acetyl-CoA (M00307)
